Pathway: Fatty acid metabolism - Serratia inhibens
KEGG pathway sply01212
Organism: Serratia inhibens (Prokaryotes > Bacteria > Enterobacteria > Serratia)
Projected from a reference pathway through KEGG orthologs, so not all of it need apply to this organism.
Class: Pathway map

Fatty acid biosynthesis, elongation (module M00083, complete in this genome):
1. Acetyl-[acyl-carrier protein] + Malonyl-[acyl-carrier protein] => Acetoacetyl-[acp]. Acetyl-[acyl-carrier protein] + Malonyl-[acyl-carrier protein] <=> Acetoacetyl-[acp] + CO2 + Acyl-carrier protein (R04355, EC 2.3.1.179, 2.3.1.41). Catalysed by 3-oxoacyl-[acyl-carrier-protein] synthase I: fabF_1 (Q5A_004030), fabB (Q5A_017770); 3-oxoacyl-[acyl-carrier-protein] synthase II: fabF_2 (Q5A_004045), fabF_4 (Q5A_008690), fabF_5 (Q5A_009455), fabF_6 (Q5A_020360).
2. Acetoacetyl-[acp] => (3R)-3-Hydroxybutanoyl-[acyl-carrier protein]. (3R)-3-Hydroxybutanoyl-[acyl-carrier protein] + NADP+ <=> Acetoacetyl-[acp] + NADPH + H+ (R04533, EC 1.1.1.100). Catalysed by 3-oxoacyl-[acyl-carrier protein] reductase: fabG_1 (Q5A_000435), fabG_2 (Q5A_004040), fabG_4 (Q5A_009445), fabG_7 (Q5A_019680), bdcA (Q5A_023140).
3. (3R)-3-Hydroxybutanoyl-[acyl-carrier protein] => But-2-enoyl-[acyl-carrier protein]. (3R)-3-Hydroxybutanoyl-[acyl-carrier protein] <=> But-2-enoyl-[acyl-carrier protein] + H2O (R04428, EC 4.2.1.59). Catalysed by 3-hydroxyacyl-[acyl-carrier protein] dehydratase / trans-2-decenoyl-[acyl-carrier protein] isomerase: fabA (Q5A_008700); 3-hydroxyacyl-[acyl-carrier-protein] dehydratase: fabZ_2 (Q5A_012405), fabZ_3 (Q5A_019945).
4. But-2-enoyl-[acyl-carrier protein] => Butyryl-[acp]. Butyryl-[acp] + NAD+ <=> But-2-enoyl-[acyl-carrier protein] + NADH + H+ (R04429, EC 1.3.1.9). Catalysed by enoyl-[acyl-carrier protein] reductase / trans-2-enoyl-CoA reductase (NAD+): Q5A_009815.
5. Butyryl-[acp] + Malonyl-[acyl-carrier protein] => 3-Oxohexanoyl-[acp]. Butyryl-[acp] + Malonyl-[acyl-carrier protein] <=> 3-Oxohexanoyl-[acp] + CO2 + Acyl-carrier protein (R04952, EC 2.3.1.179, 2.3.1.41). Catalysed by 3-oxoacyl-[acyl-carrier-protein] synthase I: fabF_1, fabB; 3-oxoacyl-[acyl-carrier-protein] synthase II: fabF_2, fabF_4, fabF_5, fabF_6.
6. 3-Oxohexanoyl-[acp] => (3R)-3-Hydroxyhexanoyl-[acyl-carrier protein]. (3R)-3-Hydroxyhexanoyl-[acyl-carrier protein] + NADP+ <=> 3-Oxohexanoyl-[acp] + NADPH + H+ (R04953, EC 1.1.1.100). Catalysed by 3-oxoacyl-[acyl-carrier protein] reductase: fabG_1, fabG_2, fabG_4, fabG_7, bdcA.
7. (3R)-3-Hydroxyhexanoyl-[acyl-carrier protein] => trans-Hex-2-enoyl-[acp]. (3R)-3-Hydroxyhexanoyl-[acyl-carrier protein] <=> trans-Hex-2-enoyl-[acp] + H2O (R04954, EC 4.2.1.59). Catalysed by 3-hydroxyacyl-[acyl-carrier protein] dehydratase / trans-2-decenoyl-[acyl-carrier protein] isomerase: fabA; 3-hydroxyacyl-[acyl-carrier-protein] dehydratase: fabZ_2, fabZ_3.
8. trans-Hex-2-enoyl-[acp] => Hexanoyl-[acp]. Hexanoyl-[acp] + NAD+ <=> trans-Hex-2-enoyl-[acp] + NADH + H+ (R04955, EC 1.3.1.9). Catalysed by enoyl-[acyl-carrier protein] reductase / trans-2-enoyl-CoA reductase (NAD+): Q5A_009815.
9. Hexanoyl-[acp] + Malonyl-[acyl-carrier protein] => 3-Oxooctanoyl-[acp]. Hexanoyl-[acp] + Malonyl-[acyl-carrier protein] <=> 3-Oxooctanoyl-[acp] + CO2 + Acyl-carrier protein (R04957, EC 2.3.1.179, 2.3.1.41). Catalysed by 3-oxoacyl-[acyl-carrier-protein] synthase I: fabF_1, fabB; 3-oxoacyl-[acyl-carrier-protein] synthase II: fabF_2, fabF_4, fabF_5, fabF_6.
10. 3-Oxooctanoyl-[acp] => (3R)-3-Hydroxyoctanoyl-[acyl-carrier protein]. (3R)-3-Hydroxyoctanoyl-[acyl-carrier protein] + NADP+ <=> 3-Oxooctanoyl-[acp] + NADPH + H+ (R04536, EC 1.1.1.100). Catalysed by 3-oxoacyl-[acyl-carrier protein] reductase: fabG_1, fabG_2, fabG_4, fabG_7, bdcA.
11. (3R)-3-Hydroxyoctanoyl-[acyl-carrier protein] => trans-Oct-2-enoyl-[acp]. (3R)-3-Hydroxyoctanoyl-[acyl-carrier protein] <=> trans-Oct-2-enoyl-[acp] + H2O (R04537, EC 4.2.1.59). Catalysed by 3-hydroxyacyl-[acyl-carrier protein] dehydratase / trans-2-decenoyl-[acyl-carrier protein] isomerase: fabA; 3-hydroxyacyl-[acyl-carrier-protein] dehydratase: fabZ_2, fabZ_3.
12. trans-Oct-2-enoyl-[acp] => Octanoyl-[acp]. Octanoyl-[acp] + NAD+ <=> trans-Oct-2-enoyl-[acp] + NADH + H+ (R04958, EC 1.3.1.9). Catalysed by enoyl-[acyl-carrier protein] reductase / trans-2-enoyl-CoA reductase (NAD+): Q5A_009815.
13. Octanoyl-[acp] + Malonyl-[acyl-carrier protein] => 3-Oxodecanoyl-[acp]. Octanoyl-[acp] + Malonyl-[acyl-carrier protein] <=> 3-Oxodecanoyl-[acp] + CO2 + Acyl-carrier protein (R04960, EC 2.3.1.179, 2.3.1.41). Catalysed by 3-oxoacyl-[acyl-carrier-protein] synthase I: fabF_1, fabB; 3-oxoacyl-[acyl-carrier-protein] synthase II: fabF_2, fabF_4, fabF_5, fabF_6.
14. 3-Oxodecanoyl-[acp] => (3R)-3-Hydroxydecanoyl-[acyl-carrier protein]. (3R)-3-Hydroxydecanoyl-[acyl-carrier protein] + NADP+ <=> 3-Oxodecanoyl-[acp] + NADPH (R04534, EC 1.1.1.100). Catalysed by 3-oxoacyl-[acyl-carrier protein] reductase: fabG_1, fabG_2, fabG_4, fabG_7, bdcA.
15. (3R)-3-Hydroxydecanoyl-[acyl-carrier protein] => trans-Dec-2-enoyl-[acp]. (3R)-3-Hydroxydecanoyl-[acyl-carrier protein] <=> trans-Dec-2-enoyl-[acp] + H2O (R04535, EC 4.2.1.59). Catalysed by 3-hydroxyacyl-[acyl-carrier protein] dehydratase / trans-2-decenoyl-[acyl-carrier protein] isomerase: fabA; 3-hydroxyacyl-[acyl-carrier-protein] dehydratase: fabZ_2, fabZ_3.
16. trans-Dec-2-enoyl-[acp] => Decanoyl-[acp]. Decanoyl-[acp] + NAD+ <=> trans-Dec-2-enoyl-[acp] + NADH + H+ (R04961, EC 1.3.1.9). Catalysed by enoyl-[acyl-carrier protein] reductase / trans-2-enoyl-CoA reductase (NAD+): Q5A_009815.
17. Decanoyl-[acp] + Malonyl-[acyl-carrier protein] => 3-Oxododecanoyl-[acp]. Decanoyl-[acp] + Malonyl-[acyl-carrier protein] <=> 3-Oxododecanoyl-[acp] + CO2 + Acyl-carrier protein (R04963, EC 2.3.1.179, 2.3.1.41). Catalysed by 3-oxoacyl-[acyl-carrier-protein] synthase I: fabF_1, fabB; 3-oxoacyl-[acyl-carrier-protein] synthase II: fabF_2, fabF_4, fabF_5, fabF_6.
18. 3-Oxododecanoyl-[acp] => (3R)-3-Hydroxydodecanoyl-[acyl-carrier protein]. (3R)-3-Hydroxydodecanoyl-[acyl-carrier protein] + NADP+ <=> 3-Oxododecanoyl-[acp] + NADPH + H+ (R04964, EC 1.1.1.100). Catalysed by 3-oxoacyl-[acyl-carrier protein] reductase: fabG_1, fabG_2, fabG_4, fabG_7, bdcA.
19. (3R)-3-Hydroxydodecanoyl-[acyl-carrier protein] => trans-Dodec-2-enoyl-[acp]. (3R)-3-Hydroxydodecanoyl-[acyl-carrier protein] <=> trans-Dodec-2-enoyl-[acp] + H2O (R04965, EC 4.2.1.59). Catalysed by 3-hydroxyacyl-[acyl-carrier protein] dehydratase / trans-2-decenoyl-[acyl-carrier protein] isomerase: fabA; 3-hydroxyacyl-[acyl-carrier-protein] dehydratase: fabZ_2, fabZ_3.
20. trans-Dodec-2-enoyl-[acp] => Dodecanoyl-[acyl-carrier protein]. Dodecanoyl-[acyl-carrier protein] + NAD+ <=> trans-Dodec-2-enoyl-[acp] + NADH + H+ (R04724, EC 1.3.1.9). Catalysed by enoyl-[acyl-carrier protein] reductase / trans-2-enoyl-CoA reductase (NAD+): Q5A_009815.
21. Dodecanoyl-[acyl-carrier protein] + Malonyl-[acyl-carrier protein] => 3-Oxotetradecanoyl-[acp]. Dodecanoyl-[acyl-carrier protein] + Malonyl-[acyl-carrier protein] <=> 3-Oxotetradecanoyl-[acp] + CO2 + Acyl-carrier protein (R04726, EC 2.3.1.179, 2.3.1.41). Catalysed by 3-oxoacyl-[acyl-carrier-protein] synthase I: fabF_1, fabB; 3-oxoacyl-[acyl-carrier-protein] synthase II: fabF_2, fabF_4, fabF_5, fabF_6.
22. 3-Oxotetradecanoyl-[acp] => (3R)-3-Hydroxytetradecanoyl-[acyl-carrier protein]. (3R)-3-Hydroxytetradecanoyl-[acyl-carrier protein] + NADP+ <=> 3-Oxotetradecanoyl-[acp] + NADPH + H+ (R04566, EC 1.1.1.100). Catalysed by 3-oxoacyl-[acyl-carrier protein] reductase: fabG_1, fabG_2, fabG_4, fabG_7, bdcA.
23. (3R)-3-Hydroxytetradecanoyl-[acyl-carrier protein] => trans-Tetradec-2-enoyl-[acp]. (3R)-3-Hydroxytetradecanoyl-[acyl-carrier protein] <=> trans-Tetradec-2-enoyl-[acp] + H2O (R04568, EC 4.2.1.59). Catalysed by 3-hydroxyacyl-[acyl-carrier protein] dehydratase / trans-2-decenoyl-[acyl-carrier protein] isomerase: fabA; 3-hydroxyacyl-[acyl-carrier-protein] dehydratase: fabZ_2, fabZ_3.
24. trans-Tetradec-2-enoyl-[acp] => Tetradecanoyl-[acp]. Tetradecanoyl-[acp] + NAD+ <=> trans-Tetradec-2-enoyl-[acp] + NADH + H+ (R04966, EC 1.3.1.9). Catalysed by enoyl-[acyl-carrier protein] reductase / trans-2-enoyl-CoA reductase (NAD+): Q5A_009815.
25. Tetradecanoyl-[acp] + Malonyl-[acyl-carrier protein] => 3-Oxohexadecanoyl-[acp]. Tetradecanoyl-[acp] + Malonyl-[acyl-carrier protein] <=> 3-Oxohexadecanoyl-[acp] + CO2 + Acyl-carrier protein (R04968, EC 2.3.1.179, 2.3.1.41). Catalysed by 3-oxoacyl-[acyl-carrier-protein] synthase I: fabF_1, fabB; 3-oxoacyl-[acyl-carrier-protein] synthase II: fabF_2, fabF_4, fabF_5, fabF_6.
26. 3-Oxohexadecanoyl-[acp] => (3R)-3-Hydroxypalmitoyl-[acyl-carrier protein]. (3R)-3-Hydroxypalmitoyl-[acyl-carrier protein] + NADP+ <=> 3-Oxohexadecanoyl-[acp] + NADPH + H+ (R04543, EC 1.1.1.100). Catalysed by 3-oxoacyl-[acyl-carrier protein] reductase: fabG_1, fabG_2, fabG_4, fabG_7, bdcA.
27. (3R)-3-Hydroxypalmitoyl-[acyl-carrier protein] => trans-Hexadec-2-enoyl-[acp]. (3R)-3-Hydroxypalmitoyl-[acyl-carrier protein] <=> trans-Hexadec-2-enoyl-[acp] + H2O (R04544, EC 4.2.1.59). Catalysed by 3-hydroxyacyl-[acyl-carrier protein] dehydratase / trans-2-decenoyl-[acyl-carrier protein] isomerase: fabA; 3-hydroxyacyl-[acyl-carrier-protein] dehydratase: fabZ_2, fabZ_3.
28. trans-Hexadec-2-enoyl-[acp] => Hexadecanoyl-[acp]. Hexadecanoyl-[acp] + NAD+ <=> trans-Hexadec-2-enoyl-[acp] + NADH + H+ (R04969, EC 1.3.1.9). Catalysed by enoyl-[acyl-carrier protein] reductase / trans-2-enoyl-CoA reductase (NAD+): Q5A_009815.

beta-Oxidation (module M00087, complete in this genome):
1. Palmitoyl-CoA => trans-Hexadec-2-enoyl-CoA. Palmitoyl-CoA + FAD <=> trans-Hexadec-2-enoyl-CoA + FADH2 (R01279, EC 1.3.99.-). Catalysed by acyl-CoA dehydrogenase: fadE (Q5A_004275).
2. trans-Hexadec-2-enoyl-CoA <=> (S)-3-Hydroxyhexadecanoyl-CoA. (S)-3-Hydroxyhexadecanoyl-CoA <=> trans-Hexadec-2-enoyl-CoA + H2O (R04738, EC 4.2.1.17). Catalysed by enoyl-CoA hydratase: paaF_1 (Q5A_016005); 3-hydroxyacyl-CoA dehydrogenase / enoyl-CoA hydratase / 3-hydroxybutyryl-CoA epimerase: fadJ (Q5A_017820); 3-hydroxyacyl-CoA dehydrogenase / enoyl-CoA hydratase / 3-hydroxybutyryl-CoA epimerase / enoyl-CoA isomerase: fadB (Q5A_001190).
3. (S)-3-Hydroxyhexadecanoyl-CoA <=> 3-Oxopalmitoyl-CoA. (S)-3-Hydroxyhexadecanoyl-CoA + NAD+ <=> 3-Oxopalmitoyl-CoA + NADH + H+ (R04737, EC 1.1.1.35). Catalysed by 3-hydroxyacyl-CoA dehydrogenase / enoyl-CoA hydratase / 3-hydroxybutyryl-CoA epimerase: fadJ; 3-hydroxyacyl-CoA dehydrogenase / enoyl-CoA hydratase / 3-hydroxybutyryl-CoA epimerase / enoyl-CoA isomerase: fadB.
4. 3-Oxopalmitoyl-CoA <=> Tetradecanoyl-CoA + Acetyl-CoA. Tetradecanoyl-CoA + Acetyl-CoA <=> CoA + 3-Oxopalmitoyl-CoA (R03991, EC 2.3.1.16). Catalysed by acetyl-CoA acyltransferase: fadA (Q5A_001185), fadI (Q5A_017825).
5. Tetradecanoyl-CoA => trans-Tetradec-2-enoyl-CoA. Tetradecanoyl-CoA + FAD <=> trans-Tetradec-2-enoyl-CoA + FADH2 (R03990, EC 1.3.99.-). Catalysed by acyl-CoA dehydrogenase: fadE.
6. trans-Tetradec-2-enoyl-CoA <=> (S)-3-Hydroxytetradecanoyl-CoA. (S)-3-Hydroxytetradecanoyl-CoA <=> trans-Tetradec-2-enoyl-CoA + H2O (R04740, EC 4.2.1.17). Catalysed by enoyl-CoA hydratase: paaF_1; 3-hydroxyacyl-CoA dehydrogenase / enoyl-CoA hydratase / 3-hydroxybutyryl-CoA epimerase: fadJ; 3-hydroxyacyl-CoA dehydrogenase / enoyl-CoA hydratase / 3-hydroxybutyryl-CoA epimerase / enoyl-CoA isomerase: fadB.
7. (S)-3-Hydroxytetradecanoyl-CoA <=> 3-Oxotetradecanoyl-CoA. (S)-3-Hydroxytetradecanoyl-CoA + NAD+ <=> 3-Oxotetradecanoyl-CoA + NADH (R04739, EC 1.1.1.35). Catalysed by 3-hydroxyacyl-CoA dehydrogenase / enoyl-CoA hydratase / 3-hydroxybutyryl-CoA epimerase: fadJ; 3-hydroxyacyl-CoA dehydrogenase / enoyl-CoA hydratase / 3-hydroxybutyryl-CoA epimerase / enoyl-CoA isomerase: fadB.
8. 3-Oxotetradecanoyl-CoA <=> Lauroyl-CoA + Acetyl-CoA. Lauroyl-CoA + Acetyl-CoA <=> CoA + 3-Oxotetradecanoyl-CoA (R03858, EC 2.3.1.16). Catalysed by acetyl-CoA acyltransferase: fadA, fadI.
9. Lauroyl-CoA => 2-trans-Dodecenoyl-CoA. Lauroyl-CoA + FAD <=> 2-trans-Dodecenoyl-CoA + FADH2 (R03857, EC 1.3.99.-). Catalysed by acyl-CoA dehydrogenase: fadE.
10. 2-trans-Dodecenoyl-CoA <=> (S)-3-Hydroxydodecanoyl-CoA. (S)-3-Hydroxydodecanoyl-CoA <=> 2-trans-Dodecenoyl-CoA + H2O (R04170, EC 4.2.1.17). Catalysed by enoyl-CoA hydratase: paaF_1; 3-hydroxyacyl-CoA dehydrogenase / enoyl-CoA hydratase / 3-hydroxybutyryl-CoA epimerase: fadJ; 3-hydroxyacyl-CoA dehydrogenase / enoyl-CoA hydratase / 3-hydroxybutyryl-CoA epimerase / enoyl-CoA isomerase: fadB.
11. (S)-3-Hydroxydodecanoyl-CoA <=> 3-Oxododecanoyl-CoA. (S)-3-Hydroxydodecanoyl-CoA + NAD+ <=> 3-Oxododecanoyl-CoA + NADH + H+ (R04741, EC 1.1.1.35). Catalysed by 3-hydroxyacyl-CoA dehydrogenase / enoyl-CoA hydratase / 3-hydroxybutyryl-CoA epimerase: fadJ; 3-hydroxyacyl-CoA dehydrogenase / enoyl-CoA hydratase / 3-hydroxybutyryl-CoA epimerase / enoyl-CoA isomerase: fadB.
12. 3-Oxododecanoyl-CoA <=> Decanoyl-CoA + Acetyl-CoA. Decanoyl-CoA + Acetyl-CoA <=> CoA + 3-Oxododecanoyl-CoA (R04742, EC 2.3.1.16). Catalysed by acetyl-CoA acyltransferase: fadA, fadI.
13. Decanoyl-CoA => trans-Dec-2-enoyl-CoA. Decanoyl-CoA + FAD <=> trans-Dec-2-enoyl-CoA + FADH2 (R04754, EC 1.3.99.-). Catalysed by acyl-CoA dehydrogenase: fadE.
14. trans-Dec-2-enoyl-CoA <=> (S)-Hydroxydecanoyl-CoA. (S)-Hydroxydecanoyl-CoA <=> trans-Dec-2-enoyl-CoA + H2O (R04744, EC 4.2.1.17). Catalysed by enoyl-CoA hydratase: paaF_1; 3-hydroxyacyl-CoA dehydrogenase / enoyl-CoA hydratase / 3-hydroxybutyryl-CoA epimerase: fadJ; 3-hydroxyacyl-CoA dehydrogenase / enoyl-CoA hydratase / 3-hydroxybutyryl-CoA epimerase / enoyl-CoA isomerase: fadB.
15. (S)-Hydroxydecanoyl-CoA <=> 3-Oxodecanoyl-CoA. Reaction R04743. No gene is listed for this step.
16. 3-Oxodecanoyl-CoA <=> Octanoyl-CoA + Acetyl-CoA. Octanoyl-CoA + Acetyl-CoA <=> CoA + 3-Oxodecanoyl-CoA (R03778, EC 2.3.1.16). Catalysed by acetyl-CoA acyltransferase: fadA, fadI.
17. Octanoyl-CoA => trans-Oct-2-enoyl-CoA. Octanoyl-CoA + FAD <=> trans-Oct-2-enoyl-CoA + FADH2 (R03777, EC 1.3.99.-). Catalysed by acyl-CoA dehydrogenase: fadE.
18. trans-Oct-2-enoyl-CoA <=> (S)-3-Hydroxyoctanoyl-CoA. (S)-3-Hydroxyoctanoyl-CoA <=> trans-Oct-2-enoyl-CoA + H2O (R04746, EC 4.2.1.17). Catalysed by enoyl-CoA hydratase: paaF_1; 3-hydroxyacyl-CoA dehydrogenase / enoyl-CoA hydratase / 3-hydroxybutyryl-CoA epimerase: fadJ; 3-hydroxyacyl-CoA dehydrogenase / enoyl-CoA hydratase / 3-hydroxybutyryl-CoA epimerase / enoyl-CoA isomerase: fadB.
19. (S)-3-Hydroxyoctanoyl-CoA <=> 3-Oxooctanoyl-CoA. (S)-3-Hydroxyoctanoyl-CoA + NAD+ <=> 3-Oxooctanoyl-CoA + NADH + H+ (R04745, EC 1.1.1.35). Catalysed by 3-hydroxyacyl-CoA dehydrogenase / enoyl-CoA hydratase / 3-hydroxybutyryl-CoA epimerase: fadJ; 3-hydroxyacyl-CoA dehydrogenase / enoyl-CoA hydratase / 3-hydroxybutyryl-CoA epimerase / enoyl-CoA isomerase: fadB.
20. 3-Oxooctanoyl-CoA <=> Hexanoyl-CoA + Acetyl-CoA. Hexanoyl-CoA + Acetyl-CoA <=> CoA + 3-Oxooctanoyl-CoA (R04747, EC 2.3.1.16). Catalysed by acetyl-CoA acyltransferase: fadA, fadI.
21. Hexanoyl-CoA => trans-Hex-2-enoyl-CoA. Hexanoyl-CoA + FAD <=> trans-Hex-2-enoyl-CoA + FADH2 (R04751, EC 1.3.99.-). Catalysed by acyl-CoA dehydrogenase: fadE.
22. trans-Hex-2-enoyl-CoA <=> (S)-Hydroxyhexanoyl-CoA. (S)-Hydroxyhexanoyl-CoA <=> trans-Hex-2-enoyl-CoA + H2O (R04749, EC 4.2.1.17). Catalysed by enoyl-CoA hydratase: paaF_1; 3-hydroxyacyl-CoA dehydrogenase / enoyl-CoA hydratase / 3-hydroxybutyryl-CoA epimerase: fadJ; 3-hydroxyacyl-CoA dehydrogenase / enoyl-CoA hydratase / 3-hydroxybutyryl-CoA epimerase / enoyl-CoA isomerase: fadB.
23. (S)-Hydroxyhexanoyl-CoA <=> 3-Oxohexanoyl-CoA. (S)-Hydroxyhexanoyl-CoA + NAD+ <=> 3-Oxohexanoyl-CoA + NADH + H+ (R04748, EC 1.1.1.35). Catalysed by 3-hydroxyacyl-CoA dehydrogenase / enoyl-CoA hydratase / 3-hydroxybutyryl-CoA epimerase: fadJ; 3-hydroxyacyl-CoA dehydrogenase / enoyl-CoA hydratase / 3-hydroxybutyryl-CoA epimerase / enoyl-CoA isomerase: fadB.
24. 3-Oxohexanoyl-CoA <=> Butanoyl-CoA + Acetyl-CoA. Acetyl-CoA + Butanoyl-CoA <=> CoA + 3-Oxohexanoyl-CoA (R01177, EC 2.3.1.16, 2.3.1.9). Catalysed by acetyl-CoA C-acetyltransferase: phbA (Q5A_021615); acetyl-CoA acyltransferase: fadA, fadI.
25. Butanoyl-CoA <=> Crotonoyl-CoA. Butanoyl-CoA + FAD <=> FADH2 + Crotonoyl-CoA (R01175, EC 1.3.99.-). Catalysed by acyl-CoA dehydrogenase: fadE.
26. Crotonoyl-CoA <=> (S)-3-Hydroxybutanoyl-CoA. (S)-3-Hydroxybutanoyl-CoA <=> Crotonoyl-CoA + H2O (R03026, EC 4.2.1.17). Catalysed by enoyl-CoA hydratase: paaF_1; 3-hydroxyacyl-CoA dehydrogenase / enoyl-CoA hydratase / 3-hydroxybutyryl-CoA epimerase: fadJ; 3-hydroxyacyl-CoA dehydrogenase / enoyl-CoA hydratase / 3-hydroxybutyryl-CoA epimerase / enoyl-CoA isomerase: fadB.
27. (S)-3-Hydroxybutanoyl-CoA <=> Acetoacetyl-CoA. (S)-3-Hydroxybutanoyl-CoA + NAD+ <=> Acetoacetyl-CoA + NADH + H+ (R01975, EC 1.1.1.35). Catalysed by 3-hydroxyacyl-CoA dehydrogenase / enoyl-CoA hydratase / 3-hydroxybutyryl-CoA epimerase: fadJ; 3-hydroxyacyl-CoA dehydrogenase / enoyl-CoA hydratase / 3-hydroxybutyryl-CoA epimerase / enoyl-CoA isomerase: fadB.
28. Acetoacetyl-CoA <=> Acetyl-CoA. 2 Acetyl-CoA <=> CoA + Acetoacetyl-CoA (R00238, EC 2.3.1.16, 2.3.1.9). Catalysed by acetyl-CoA C-acetyltransferase: phbA; acetyl-CoA acyltransferase: fadA, fadI.

Fatty acid biosynthesis, initiation (module M00082, complete in this genome):
1. Acetyl-CoA => Malonyl-CoA. ATP + Acetyl-CoA + HCO3- <=> ADP + Orthophosphate + Malonyl-CoA (R00742, EC 6.4.1.2). Catalysed by acetyl-CoA carboxylase, biotin carboxylase subunit: accC (Q5A_023035); acetyl-CoA carboxylase carboxyl transferase subunit alpha: accA (Q5A_019920); acetyl-CoA carboxylase carboxyl transferase subunit beta: accD (Q5A_017630); acetyl-CoA carboxylase biotin carboxyl carrier protein: accB (Q5A_023030).
2. Malonyl-CoA => Malonyl-[acyl-carrier protein]. Malonyl-CoA + Acyl-carrier protein <=> CoA + Malonyl-[acyl-carrier protein] (R01626, EC 2.3.1.39). Catalysed by [acyl-carrier-protein] S-malonyltransferase: fabD (Q5A_009440).
3. From the substrate of step 1: Acetyl-CoA => Acetyl-[acyl-carrier protein]. Reaction R01624. No gene is listed for this step.
4. Acetyl-[acyl-carrier protein] + Malonyl-[acyl-carrier protein] => Acetoacetyl-[acp]. Reaction R04355 (fabF_1, fabB, fabF_2, fabF_4, fabF_5, fabF_6), as in step 1 of module M00083.
Alternative to steps 3-4: Acetyl-CoA + Malonyl-[acyl-carrier protein] => Acetoacetyl-[acp]. Acetyl-CoA + Malonyl-[acyl-carrier protein] <=> Acetoacetyl-[acp] + CoA + CO2 (R10707, EC 2.3.1.180). Catalysed by 3-oxoacyl-[acyl-carrier-protein] synthase III: fabH2 (Q5A_006250), fabH (Q5A_009435); acetoacetyl-[acyl-carrier protein] synthase: fabF_3 (Q5A_005795).

Further reactions:
Hexadecanoic acid => Palmitoyl-CoA. ATP + Hexadecanoic acid + CoA <=> AMP + Palmitoyl-CoA + Diphosphate (R01280, EC 6.2.1.3). Catalysed by long-chain-fatty-acid---CoA ligase: Q5A_003230, fadD (Q5A_014410).
Hexadecanoyl-[acp] => 3-Oxostearoyl-[acp]. Hexadecanoyl-[acp] + Malonyl-[acyl-carrier protein] <=> 3-Oxostearoyl-[acp] + Acyl-carrier protein + CO2 (R07762, EC 2.3.1.179, 2.3.1.41). Catalysed by 3-oxoacyl-[acyl-carrier-protein] synthase I: fabF_1, fabB; 3-oxoacyl-[acyl-carrier-protein] synthase II: fabF_2, fabF_4, fabF_5, fabF_6.
3-Oxostearoyl-[acp] => (3R)-3-Hydroxyoctadecanoyl-[acyl-carrier protein]. 3-Oxostearoyl-[acp] + NADPH + H+ <=> (3R)-3-Hydroxyoctadecanoyl-[acyl-carrier protein] + NADP+ (R07763, EC 1.1.1.100). Catalysed by 3-oxoacyl-[acyl-carrier protein] reductase: fabG_1, fabG_2, fabG_4, fabG_7, bdcA.
(3R)-3-Hydroxyoctadecanoyl-[acyl-carrier protein] => (2E)-Octadecenoyl-[acp]. (3R)-3-Hydroxyoctadecanoyl-[acyl-carrier protein] <=> (2E)-Octadecenoyl-[acp] + H2O (R07764, EC 2.3.1.-, 4.2.1.-). Catalysed by 3-hydroxyacyl-[acyl-carrier-protein] dehydratase: fabZ_2, fabZ_3.

Modules complete in this genome:
beta-Oxidation, acyl-CoA synthesis (M00086)
Fatty acid biosynthesis, initiation (M00082)
Fatty acid biosynthesis, elongation (M00083)
beta-Oxidation (M00087)

Related pathways:
Citrate cycle (TCA cycle)
